One subsystem of Model Exported from COBRA Toolbox (emilpaulitz/PCM), a genome-scale metabolic model of Arabidopsis thaliana: 3 reactions and 1 gene.

reaction | equation | compartment | EC | gene rule | PMID
IMP_L-Aspartate ligase | Guanosine triphosphate + Aspartate + Inosine 5-Monophosphate => Orthophosphate + Guanosine diphosphate + 2 H+, proton + adenylo-succinate | chloroplast | 6.3.4.4 | - | -
N6-(1,2-dicarboxyethyl)AMP AMP-lyase (fumarate-forming) | adenylo-succinate => Adenosine 5-monophosphate + Fumarate | chloroplast | 4.3.2.2 | - | -
ATP:AMP phosphotransferase | Adenosine 5-triphosphate + Adenosine 5-monophosphate <=> 2 Adenosine 5-diphosphate | chloroplast | 2.7.4.3 | HHK36_009209 | -

Subsystem: MetaCyc:adenosine ribonucleotides de novo biosynthesis